dec_sp_cf (Porthmeus/MeMoMe): (80) acylglycerol biosyntheis- Lyso
Organism: an organism or community that the file does not name
42 reactions.

- H2O + 2-Acyl-sn-glycero-3-phosphoglycerol octadec-11-enoyl <=> Glycerophosphoglycerol + octadecenoate + H+ in the cytosol. Lysophospholipase L2 (2-acylglycerophosphoglycerol, n-C18:1) (EC 3.1.1.5), no gene assigned.
- H2O + 1-Acyl-sn-glycero-3-phosphoglycerol hexadec-9-enoyl <=> Glycerophosphoglycerol + hexadecenoate + H+ in the cytosol. Lysophospholipase L1 (2-acylglycerophosphoglycerol, n-C16:1) (periplasm) (EC 3.1.1.5), no gene assigned.
- H2O + 1-Acyl-sn-glycero-3-phosphoglycerol octadec-11-enoyl <=> Glycerophosphoglycerol + octadecenoate + H+ in the cytosol. Lysophospholipase L1 (2-acylglycerophosphoglycerol, n-C18:1) (periplasm) (EC 3.1.1.5), no gene assigned.
- H2O + 1-Acyl-sn-glycero-3-phosphoglycerol tetradec-7-enoyl <=> Glycerophosphoglycerol + H+ + tetradecenoate in the cytosol. Lysophospholipase L1 (2-acylglycerophosphoglycerol, n-C14:1) (periplasm) (EC 3.1.1.5), no gene assigned.
- H2O + 1-Acyl-sn-glycero-3-phosphoglycerol octadecanoyl <=> Glycerophosphoglycerol + H+ + ocdca in the cytosol. Lysophospholipase L1 (2-acylglycerophosphoglycerol, n-C18:0) (periplasm) (EC 3.1.1.5), no gene assigned.
- 2-octadecanoyl-sn-glycerol 3-phosphate + H2O <=> H+ + ocdca + Glycerol-3-phosphate in the cytosol. Lysophospholipase L2 (2-acylglycerophosphotidate, n-C18:0) (EC 3.1.1.5), no gene assigned.
- 1-hexadec-9-enoyl-sn-glycerol 3-phosphate + H2O <=> hexadecenoate + H+ + Glycerol-3-phosphate in the cytosol. Lysophospholipase L1 (2-acylglycerophosphotidate, n-C16:1) (periplasm) (EC 3.1.1.5), no gene assigned.
- H2O + 2-octadec-11-enoyl-sn-glycerol 3-phosphate <=> octadecenoate + H+ + Glycerol-3-phosphate in the cytosol. Lysophospholipase L2 (2-acylglycerophosphotidate, n-C18:1) (EC 3.1.1.5), no gene assigned.
- H2O + 2-dodecanoyl-sn-glycerol 3-phosphate <=> H+ + Glycerol-3-phosphate + ddca in the cytosol. Lysophospholipase L2 (2-acylglycerophosphotidate, n-C12:0) (EC 3.1.1.5), no gene assigned.
- 2-hexadec-9-enoyl-sn-glycerol 3-phosphate + H2O <=> hexadecenoate + H+ + Glycerol-3-phosphate in the cytosol. Lysophospholipase L2 (2-acylglycerophosphotidate, n-C16:1) (EC 3.1.1.5), no gene assigned.
- H2O + 1-octadec-11-enoyl-sn-glycerol 3-phosphate <=> octadecenoate + H+ + Glycerol-3-phosphate in the cytosol. Lysophospholipase L1 (2-acylglycerophosphotidate, n-C18:1) (periplasm) (EC 3.1.1.5), no gene assigned.
- H2O + 2-tetradecanoyl-sn-glycerol 3-phosphate <=> Myristic acid + H+ + Glycerol-3-phosphate in the cytosol. Lysophospholipase L2 (2-acylglycerophosphotidate, n-C14:0) (EC 3.1.1.5), no gene assigned.
- 1-dodecanoyl-sn-glycerol 3-phosphate + H2O <=> H+ + Glycerol-3-phosphate + ddca in the cytosol. Lysophospholipase L1 (2-acylglycerophosphotidate, n-C12:0) (periplasm) (EC 3.1.1.5), no gene assigned.
- H2O + 2-hexadecanoyl-sn-glycerol 3-phosphate <=> H+ + Palmitate + Glycerol-3-phosphate in the cytosol. Lysophospholipase L2 (2-acylglycerophosphotidate, n-C16:0) (EC 3.1.1.5), no gene assigned.
- H2O + 1-Acyl-sn-glycero-3-phosphoethanolamine hexadecanoyl <=> H+ + Glycerophosphoethanolamine + Palmitate in the cytosol. Lysophospholipase L1 (2-acylglycerophosphoethanolamine, n-C16:0) (periplasm) (EC 3.1.1.5), no gene assigned.
- 2-Acyl-sn-glycero-3-phosphoethanolamine (n-C16:0) + H2O <=> H+ + Glycerophosphoethanolamine + Palmitate in the cytosol. Lysophospholipase L2 (2-acylglycerophosphoethanolamine, n-C16:0) (EC 3.1.1.5), no gene assigned.
- H2O + 2-Acyl-sn-glycero-3-phosphoglycerol hexadecanoyl <=> Glycerophosphoglycerol + H+ + Palmitate in the cytosol. Lysophospholipase L2 (2-acylglycerophosphoglycerol, n-C16:0) (EC 3.1.1.5), no gene assigned.
- H2O + 1-Acyl-sn-glycero-3-phosphoglycerol hexadecanoyl <=> Glycerophosphoglycerol + H+ + Palmitate in the cytosol. Lysophospholipase L1 (2-acylglycerophosphoglycerol, n-C16:0) (periplasm) (EC 3.1.1.5), no gene assigned.
- H2O + 2-Acyl-sn-glycero-3-phosphoglycerol octadecanoyl <=> Glycerophosphoglycerol + H+ + ocdca in the cytosol. Lysophospholipase L2 (2-acylglycerophosphoglycerol, n-C18:0) (EC 3.1.1.5), no gene assigned.
- H2O + 2-Acyl-sn-glycero-3-phosphoethanolamine (n-C18:0) <=> H+ + Glycerophosphoethanolamine + ocdca in the cytosol. Lysophospholipase L2 (2-acylglycerophosphoethanolamine, n-C18:0) (EC 3.1.1.5), no gene assigned.
- 1-Acyl-sn-glycero-3-phosphoethanolamine hexadec-9-enoyl + H2O <=> hexadecenoate + H+ + Glycerophosphoethanolamine in the cytosol. Lysophospholipase L1 (2-acylglycerophosphoethanolamine, n-C16:1) (periplasm) (EC 3.1.1.5), no gene assigned.
- L-2-Lysophosphatidylethanolamine + H2O <=> octadecenoate + H+ + Glycerophosphoethanolamine in the cytosol. Lysophospholipase L1 (2-acylglycerophosphoethanolamine, n-C18:1) (periplasm) (EC 3.1.1.5), no gene assigned.
- 2-Acyl-sn-glycero-3-phosphoethanolamine octadec-11-enoyl + H2O <=> octadecenoate + H+ + Glycerophosphoethanolamine in the cytosol. Lysophospholipase L2 (2-acylglycerophosphoethanolamine, n-C18:1) (EC 3.1.1.5), no gene assigned.
- 1-Acyl-sn-glycero-3-phosphoethanolamine dodecanoyl + H2O <=> H+ + Glycerophosphoethanolamine + ddca in the cytosol. Lysophospholipase L1 (2-acylglycerophosphoethanolamine, n-C12:0) (periplasm) (EC 3.1.1.5), no gene assigned.
- 2-Acyl-sn-glycero-3-phosphoethanolamine dodecanoyl + H2O <=> H+ + Glycerophosphoethanolamine + ddca in the cytosol. Lysophospholipase L2 (2-acylglycerophosphoethanolamine, n-C12:0) (EC 3.1.1.5), no gene assigned.
- H2O + 2-Acyl-sn-glycero-3-phosphoethanolamine hexadec-9-enoyl <=> hexadecenoate + H+ + Glycerophosphoethanolamine in the cytosol. Lysophospholipase L2 (2-acylglycerophosphoethanolamine, n-C16:1) (EC 3.1.1.5), no gene assigned.
- H2O + 1-Acyl-sn-glycero-3-phosphoethanolamine tetradec-7-enoyl <=> H+ + Glycerophosphoethanolamine + tetradecenoate in the cytosol. Lysophospholipase L1 (2-acylglycerophosphoethanolamine, n-C14:1) (periplasm) (EC 3.1.1.5), no gene assigned.
- H2O + 1-Acyl-sn-glycero-3-phosphoethanolamine tetradecanoyl <=> Myristic acid + H+ + Glycerophosphoethanolamine in the cytosol. Lysophospholipase L1 (2-acylglycerophosphoethanolamine, n-C14:0) (periplasm) (EC 3.1.1.5), no gene assigned.
- H2O + 2-Acyl-sn-glycero-3-phosphoethanolamine tetradecanoyl <=> Myristic acid + H+ + Glycerophosphoethanolamine in the cytosol. Lysophospholipase L2 (2-acylglycerophosphoethanolamine, n-C14:0) (EC 3.1.1.5), no gene assigned.
- 1-Acyl-sn-glycero-3-phosphoglycerol tetradecanoyl + H2O <=> Glycerophosphoglycerol + Myristic acid + H+ in the cytosol. Lysophospholipase L1 (2-acylglycerophosphoglycerol, n-C14:0) (periplasm) (EC 3.1.1.5), no gene assigned.
- 1-Acyl-sn-glycero-3-phosphoglycerol dodecanoyl + H2O <=> Glycerophosphoglycerol + H+ + ddca in the cytosol. Lysophospholipase L1 (2-acylglycerophosphoglycerol, n-C12:0) (periplasm) (EC 3.1.1.5), no gene assigned.
- H2O + 2-Acyl-sn-glycero-3-phosphoglycerol dodecanoyl <=> Glycerophosphoglycerol + H+ + ddca in the cytosol. Lysophospholipase L2 (2-acylglycerophosphoglycerol, n-C12:0) (EC 3.1.1.5), no gene assigned.
- H2O + 2-Acyl-sn-glycero-3-phosphoglycerol hexadec-9-enoyl <=> Glycerophosphoglycerol + hexadecenoate + H+ in the cytosol. Lysophospholipase L2 (2-acylglycerophosphoglycerol, n-C16:1) (EC 3.1.1.5), no gene assigned.
- 2-Acyl-sn-glycero-3-phosphoglycerol tetradecanoyl + H2O <=> Glycerophosphoglycerol + Myristic acid + H+ in the cytosol. Lysophospholipase L2 (2-acylglycerophosphoglycerol, n-C14:0) (EC 3.1.1.5), no gene assigned.
- 2-Acyl-sn-glycero-3-phosphoethanolamine tetradec-7-enoyl + H2O => H+ + Glycerophosphoethanolamine + tetradecenoate in the cytosol. Lysophospholipase L2 (2-acylglycerophosphoethanolamine, n-C14:1) (EC 3.1.1.5), no gene assigned.
- 2-Acyl-sn-glycero-3-phosphoglycerol tetradec-7-enoyl + H2O => Glycerophosphoglycerol + H+ + tetradecenoate in the cytosol. Lysophospholipase L2 (2-acylglycerophosphoglycerol, n-C14:1) (EC 3.1.1.5), no gene assigned.
- H+ + L-2-Lysophosphatidylethanolamine + H2O => Glycerophosphoethanolamine + ocdca in the cytosol. Lysophospholipase L1 (2-acylglycerophosphoethanolamine, n-C18:0) (periplasm) (EC 3.1.1.5), no gene assigned.
- 1-hexadecanoyl-sn-glycerol 3-phosphate + H2O => H+ + Palmitate + Glycerol-3-phosphate in the cytosol. Lysophospholipase L1 (2-acylglycerophosphotidate, n-C16:0) (periplasm) (EC 3.1.1.5), no gene assigned. Closed in the default model.
- H2O + 1-octadecanoyl-sn-glycerol 3-phosphate => H+ + ocdca + Glycerol-3-phosphate in the cytosol. Lysophospholipase L1 (2-acylglycerophosphotidate, n-C18:0) (periplasm) (EC 3.1.1.5), no gene assigned.
- H2O + 2-tetradec-7-enoyl-sn-glycerol 3-phosphate => H+ + tetradecenoate + Glycerol-3-phosphate in the cytosol. Lysophospholipase L2 (2-acylglycerophosphotidate, n-C14:1) (EC 3.1.1.5), no gene assigned.
- 1-tetradec-7-enoyl-sn-glycerol 3-phosphate + H2O => H+ + tetradecenoate + Glycerol-3-phosphate in the cytosol. Lysophospholipase L1 (2-acylglycerophosphotidate, n-C14:1) (periplasm) (EC 3.1.1.5), no gene assigned.
- 1-tetradecanoyl-sn-glycerol 3-phosphate + H2O => Myristic acid + H+ + Glycerol-3-phosphate in the cytosol. Lysophospholipase L1 (2-acylglycerophosphotidate, n-C14:0) (periplasm) (EC 3.1.1.5), no gene assigned.